One subsystem of Path2Models BMID000000141174, a genome-scale metabolic model of Neorickettsia sennetsu (strain Miyayama): 4 reactions and 3 genes.
The model assigns no subsystems; reactions are grouped by the KEGG pathway of their KEGG reaction, so a group may be only a fragment of its pathway. Arrows are two-way because the pipeline did not curate directions.

1. ATP:dephospho-CoA 3'-phosphotransferase, EC 2.7.1.24
   H(+) + CoA + ADP <-> ATP + 3'-dephospho-CoA(2-)  (intracellular)
   Genes: NSE_0309

2. ATP:pantetheine-4'-phosphate adenylyltransferase, EC 2.7.7.3
   H(+) + ATP + D-pantetheine 4'-phosphate <-> diphosphate(3-) + 3'-dephospho-CoA(2-)  (intracellular)
   Genes: NSE_0970

3. Dephospho-CoA nucleotidohydrolase, EC 3.6.1.9
   H2O + 3'-dephospho-CoA(2-) <-> 2 H(+) + AMP + D-pantetheine 4'-phosphate  (intracellular)
   Genes: NSE_0970

4. CoA:apo-[acyl-carrier-protein] pantetheinephosphotransferase, EC 2.7.8.-, 2.7.8.7
   CoA + apo-[acyl-carrier protein] <-> adenosine 3',5'-bisphosphate + holo-[acyl-carrier protein]  (intracellular)
   Genes: NSE_0962

Genes: NSE_0309, NSE_0962, NSE_0970

Subsystem: Pantothenate and CoA biosynthesis